One subsystem of Lactobacillus animalis strain P38 (Tjmoutinho/Lactobacillus), a genome-scale metabolic model of Ligilactobacillus animalis: 4 reactions and 4 genes.
The model file names no subsystems; reactions are grouped by the subsystem or pathway that their identifiers have in BiGG, VMH, KEGG or MetaCyc, so a group may be only a fragment of its pathway.

1. L-cysteinylglycine dipeptidase, EC 3.4.11.1, 3.4.11.2, 3.4.11.23
   H2O + Cys-Gly <-> Glycine + L-Cysteine  (cytosol)
   Genes: 1605_._14_._peg_._24 or 1605_._14_._peg_._966

2. L-Glutamate:L-cysteine gamma-ligase (ADP-forming), EC 6.3.2.2
   ATP + L-Glutamate + L-Cysteine -> ADP + Phosphate + H+ + gamma-Glutamylcysteine  (cytosol)
   Genes: 1605_._14_._peg_._1589

3. glutathione gamma-glutamylaminopeptidase, EC 2.3.2.2, 3.4.19.13
   L-Glutamate + Cys-Gly -> H2O + GSH  (cytosol)

4. Thiosulfate:thiol sulfurtransferase, EC 2.8.1.3
   2 GSH + H2S2O3 <-> H+ + Sulfite + Oxidized glutathione + H2S  (cytosol)
   Genes: 1605_._14_._peg_._807

Genes: 1605_._14_._peg_._1589, 1605_._14_._peg_._24, 1605_._14_._peg_._966, 1605_._14_._peg_._807

Subsystem: Glutathione metabolism